One subsystem of lb-wt_stationary_phaseContext_Model (extrevaro/e-merlin), a genome-scale metabolic model of Pseudomonas putida KT2440: 55 reactions and 42 genes.
The model file names no subsystems; reactions are grouped by the subsystem or pathway that their identifiers have in BiGG, VMH, KEGG or MetaCyc, so a group may be only a fragment of its pathway.

1. Ap4A synthetase, EC 2.7.7
   2 ATP C10H12N5O13P3 + H+ → P1,P4-Bis(5'-adenosyl) tetraphosphate + Diphosphate  (cytosol)
   Genes: PP_1496 or PP_3279

2. Cytosine deaminase, EC 3.5.4.1
   Cytosine + H+ + H2O → Ammonium + Uracil  (cytosol)
   Genes: PP_3189

3. Pyrimidine-nucleoside phosphorylase (uracil), EC 2.4.2.2, 2.4.2.3
   Phosphate + Uridine ⇌ Alpha-D-Ribose 1-phosphate + Uracil  (cytosol)

4. Uracil phosphoribosyltransferase, EC 2.4.2.9
   5-Phospho-alpha-D-ribose 1-diphosphate + Uracil → Diphosphate + UMP C9H11N2O9P  (cytosol)
   Genes: PP_0746 or PP_4997

5. UMP kinase, EC 2.7.4.14, 2.7.4.22, 2.7.4.4
   ATP C10H12N5O13P3 + UMP C9H11N2O9P ⇌ ADP C10H12N5O10P2 + UDP C9H11N2O12P2  (cytosol)
   Genes: PP_1593 or PP_1771

6. Nucleoside-diphosphate kinase (ATP:UDP), EC 2.7.4.6
   ATP C10H12N5O13P3 + UDP C9H11N2O12P2 ⇌ ADP C10H12N5O10P2 + UTP C9H11N2O15P3  (cytosol)
   Genes: PP_0849 or PP_1506

7. Ribonucleoside-diphosphate reductase (UDP), EC 1.17.4.1
   UDP C9H11N2O12P2 + Reduced thioredoxin → DUDP C9H11N2O11P2 + H2O + Oxidized thioredoxin  (cytosol)
   Genes: (PP_0510 and PP_1177 and PP_1179) or (PP_1177 and PP_1179 and PP_5069) or (PP_1177 and PP_1179 and PP_5215)

8. Nucleoside-diphosphate kinase (ATP:dUDP), EC 2.7.4.6
   ATP C10H12N5O13P3 + DUDP C9H11N2O11P2 ⇌ ADP C10H12N5O10P2 + DUTP C9H11N2O14P3  (cytosol)
   Genes: PP_0849 or PP_1506

9. Uridylate kinase (dUMP), EC 2.7.4.13, 2.7.4.4, 2.7.4.9
   ATP C10H12N5O13P3 + DUMP C9H11N2O8P ⇌ ADP C10H12N5O10P2 + DUDP C9H11N2O11P2  (cytosol)
   Genes: PP_1593

10. Cytidylate kinase (CMP), EC 2.7.4.14, 2.7.4.25
   ATP C10H12N5O13P3 + CMP C9H12N3O8P ⇌ ADP C10H12N5O10P2 + CDP C9H12N3O11P2  (cytosol)
   Genes: PP_1771

11. Nucleoside-diphosphate kinase (ATP:CDP), EC 2.7.4.6
   ATP C10H12N5O13P3 + CDP C9H12N3O11P2 ⇌ ADP C10H12N5O10P2 + CTP C9H12N3O14P3  (cytosol)
   Genes: PP_0849 or PP_1506

12. Ribonucleoside-diphosphate reductase (CDP), EC 1.17.4.1
   CDP C9H12N3O11P2 + Reduced thioredoxin → DCDP C9H12N3O10P2 + H2O + Oxidized thioredoxin  (cytosol)
   Genes: (PP_0510 and PP_1177 and PP_1179) or (PP_1177 and PP_1179 and PP_5069) or (PP_1177 and PP_1179 and PP_5215)

13. Nucleoside-diphosphate kinase (ATP:dCDP), EC 2.7.4.6
   ATP C10H12N5O13P3 + DCDP C9H12N3O10P2 ⇌ ADP C10H12N5O10P2 + DCTP C9H12N3O13P3  (cytosol)
   Genes: PP_0849 or PP_1506

14. Guanylate cyclase, EC 4.6.1.1, 4.6.1.2
   GTP C10H12N5O14P3 → 3',5'-Cyclic GMP + Diphosphate  (cytosol)
   Genes: PP_0129 or PP_0165 or PP_1494 or PP_3581 or PP_4405 or PP_4670

15. 3',5'-cyclic-nucleotide phosphodiesterase, EC 3.1.4.17, 3.1.4.35
   3',5'-Cyclic GMP + H2O → H+ + GMP C10H12N5O8P  (cytosol)
   Genes: PP_0914 or PP_1144 or PP_1761 or PP_3435

16. Guanylate kinase (GMP:ATP), EC 2.7.4.8
   ATP C10H12N5O13P3 + GMP C10H12N5O8P ⇌ ADP C10H12N5O10P2 + GDP C10H12N5O11P2  (cytosol)
   Genes: PP_5296

17. Guanine deaminase, EC 3.5.4.3
   H+ + Guanine + H2O → Ammonium + Xanthine  (cytosol)
   Genes: PP_4281

18. Xanthine dehydrogenase, EC 1.17.1.4
   H2O + NAD+ + Xanthine → H+ + NADH + Urate C5H4N4O3  (cytosol)
   Genes: PP_4278 and PP_4279

19. Xanthine phosphoribosyltransferase, EC 2.4.2.22, 2.4.2.8
   5-Phospho-alpha-D-ribose 1-diphosphate + Xanthine → Diphosphate + Xanthosine 5'-phosphate  (cytosol)
   Genes: PP_0747 or PP_5256

20. Inosine hydrolase, EC 3.2.2.1, 3.2.2.2, 3.2.2.8
   Inosine + H2O → Hypoxanthine + D-Ribose  (cytosol)
   Genes: PP_2460

21. Hypoxanthine dehydrogenase, EC 1.17.1.4
   H2O + Hypoxanthine + NAD+ → H+ + NADH + Xanthine  (cytosol)
   Genes: PP_4278 and PP_4279

22. Hypoxanthine phosphoribosyltransferase (Hypoxanthine), EC 2.4.2.8
   Hypoxanthine + 5-Phospho-alpha-D-ribose 1-diphosphate → IMP C10H11N4O8P + Diphosphate  (cytosol)
   Genes: PP_0747

23. Nucleoside-diphosphate kinase (ATP:GDP), EC 2.7.4.6
   ATP C10H12N5O13P3 + GDP C10H12N5O11P2 ⇌ ADP C10H12N5O10P2 + GTP C10H12N5O14P3  (cytosol)
   Genes: PP_0849 or PP_1506

24. Nicotinate-nucleotide adenylyltransferase, EC 2.7.7.1, 2.7.7.18
   ATP C10H12N5O13P3 + H+ + Nicotinate D-ribonucleotide ⇌ Deamino-NAD+ + Diphosphate  (cytosol)
   Genes: PP_4810

25. 5'-nucleotidase (XMP), EC 3.1.3.5
   H2O + Xanthosine 5'-phosphate → Phosphate + Xanthosine  (periplasm)
   Genes: PP_1414

26. 5'-nucleotidase (IMP), EC 3.1.3.5, 3.1.3.99
   IMP C10H11N4O8P + H2O → Inosine + Phosphate  (periplasm)
   Genes: PP_1414

27. 5'-nucleotidase (dIMP) (periplasm)
   DIMP C10H12N4O7P + H2O → Deoxyinosine + Phosphate  (periplasm)
   Genes: PP_1414

28. 5'-nucleotidase (dUMP), EC 3.1.3.5, 3.1.3.89
   DUMP C9H11N2O8P + H2O → Deoxyuridine + Phosphate  (periplasm)
   Genes: PP_1414

29. 5'-nucleotidase (UMP), EC 3.1.3.5
   H2O + UMP C9H11N2O9P → Phosphate + Uridine  (periplasm)
   Genes: PP_1414

30. 5'-nucleotidase (dCMP), EC 3.1.3.5, 3.1.3.89
   DCMP C9H12N3O7P + H2O → Deoxycytidine + Phosphate  (periplasm)
   Genes: PP_1414

31. 5'-nucleotidase (CMP), EC 3.1.3.5, 3.1.3.91
   CMP C9H12N3O8P + H2O → Cytidine + Phosphate  (periplasm)
   Genes: PP_1414

32. 5'-nucleotidase (dTMP), EC 3.1.3.35, 3.1.3.5, 3.1.3.89
   DTMP C10H13N2O8P + H2O → Phosphate + Thymidine C10H14N2O5  (periplasm)
   Genes: PP_1414

33. 5'-nucleotidase (dAMP), EC 3.1.3.5, 3.1.3.89
   DAMP C10H12N5O6P + H2O → Deoxyadenosine + Phosphate  (periplasm)
   Genes: PP_1414

34. 5'-nucleotidase (AMP), EC 3.1.3.5
   AMP C10H12N5O7P + H2O → Adenosine + Phosphate  (periplasm)
   Genes: PP_1414

35. 5'-nucleotidase (dGMP), EC 3.1.3.5, 3.1.3.89
   DGMP C10H12N5O7P + H2O → Deoxyguanosine + Phosphate  (periplasm)
   Genes: PP_1414

36. 5'-nucleotidase (GMP), EC 3.1.3.5
   GMP C10H12N5O8P + H2O → Guanosine + Phosphate  (periplasm)
   Genes: PP_1414

37. Nucleoside-triphosphatase (GTP), EC 3.6.1.15, 3.6.1.5, 3.6.5.1
   GTP C10H12N5O14P3 + H2O → GDP C10H12N5O11P2 + H+ + Phosphate  (cytosol)
   Genes: PP_4639 or PP_4893 or PP_4903

38. Nucleoside triphosphate tripolyhydrolase
   GTP C10H12N5O14P3 + H2O → Guanosine + Inorganic triphosphate  (cytosol)
   Genes: PP_2102

39. Ribonucleoside-diphosphate reductase (ADP), EC 1.17.4.1
   ADP C10H12N5O10P2 + Reduced thioredoxin → DADP C10H12N5O9P2 + H2O + Oxidized thioredoxin  (cytosol)
   Genes: (PP_0510 and PP_1177 and PP_1179) or (PP_1177 and PP_1179 and PP_5069) or (PP_1177 and PP_1179 and PP_5215)

40. Nucleoside-diphosphate kinase (ATP:dADP), EC 2.7.4.6
   ATP C10H12N5O13P3 + DADP C10H12N5O9P2 ⇌ ADP C10H12N5O10P2 + DATP C10H12N5O12P3  (cytosol)
   Genes: PP_0849 or PP_1506

41. Deoxyadenylate kinase, EC 2.7.4.11, 2.7.4.13, 2.7.4.3
   ATP C10H12N5O13P3 + DAMP C10H12N5O6P ⇌ ADP C10H12N5O10P2 + DADP C10H12N5O9P2  (cytosol)
   Genes: PP_1506

42. Ribonucleoside-diphosphate reductase (GDP), EC 1.17.4.1
   GDP C10H12N5O11P2 + Reduced thioredoxin → DGDP C10H12N5O10P2 + H2O + Oxidized thioredoxin  (cytosol)
   Genes: (PP_0510 and PP_1177 and PP_1179) or (PP_1177 and PP_1179 and PP_5069) or (PP_1177 and PP_1179 and PP_5215)

43. Nucleoside-diphosphate kinase (ATP:dGDP), EC 2.7.4.6
   ATP C10H12N5O13P3 + DGDP C10H12N5O10P2 ⇌ ADP C10H12N5O10P2 + DGTP C10H12N5O13P3  (cytosol)
   Genes: PP_0849 or PP_1506

44. Nucleoside triphosphate tripolyhydrolase, EC 3.1.5.1
   DGTP C10H12N5O13P3 + H2O → Deoxyguanosine + Inorganic triphosphate  (cytosol)
   Genes: PP_2102

45. Thymidylate synthase, EC 2.1.1.45
   DUMP C9H11N2O8P + 5,10-Methylenetetrahydrofolate → DTMP C10H13N2O8P + 7,8-Dihydrofolate  (cytosol)
   Genes: PP_5141

46. DTMP kinase, EC 2.7.4.12, 2.7.4.13, 2.7.4.9
   ATP C10H12N5O13P3 + DTMP C10H13N2O8P ⇌ ADP C10H12N5O10P2 + DTDP C10H13N2O11P2  (cytosol)

47. Nucleoside-diphosphate kinase (ATP:dTDP), EC 2.7.4.6
   ATP C10H12N5O13P3 + DTDP C10H13N2O11P2 ⇌ ADP C10H12N5O10P2 + DTTP C10H13N2O14P3  (cytosol)
   Genes: PP_0849 or PP_1506

48. Xanthosine hydrolase, EC 3.2.2.1
   H2O + Xanthosine → D-Ribose + Xanthine  (cytosol)
   Genes: PP_2460

49. Adenylate kinase, EC 2.7.4.3
   ATP C10H12N5O13P3 + AMP C10H12N5O7P ⇌ 2 ADP C10H12N5O10P2  (cytosol)
   Genes: PP_1506

50. Adentylate kinase (GTP), EC 2.7.4.10, 2.7.4.4
   AMP C10H12N5O7P + GTP C10H12N5O14P3 ⇌ ADP C10H12N5O10P2 + GDP C10H12N5O11P2  (cytosol)
   Genes: PP_1506

51. Adentylate kinase (ITP)
   AMP C10H12N5O7P + ITP C10H11N4O14P3 ⇌ ADP C10H12N5O10P2 + IDP C10H11N4O11P2  (cytosol)
   Genes: PP_1506

52. Adenylate cyclase, EC 4.6.1.1
   ATP C10H12N5O13P3 → CAMP C10H11N5O6P + Diphosphate  (cytosol)
   Genes: PP_5222

53. Adenosine kinase, EC 2.7.1.20, 2.7.1.74
   Adenosine + ATP C10H12N5O13P3 → ADP C10H12N5O10P2 + AMP C10H12N5O7P + H+  (cytosol)
   Genes: PP_1506

54. ADPribose diphosphatase, EC 3.6.1.13
   ADPribose C15H21N5O14P2 + H2O → AMP C10H12N5O7P + 2 H+ + Alpha-D-Ribose 5-phosphate  (cytosol)
   Genes: PP_0260 or PP_4919

55. Adenine phosphoribosyltransferase, EC 2.4.2.7, 2.4.2.8
   Adenine + 5-Phospho-alpha-D-ribose 1-diphosphate → AMP C10H12N5O7P + Diphosphate  (cytosol)
   Genes: PP_4266

Subsystem: Nucleotide Salvage Pathway